One subsystem of AGORA2 Escherichia coli KTE210, a genome-scale metabolic model of Escherichia coli KTE210, version 2.01: 16 reactions and 18 genes.

- 2-Deoxy-5-hydroxymethylcytidine-5-diphosphate + ATP ⇌ 2-Deoxy-5-hydroxymethylcytidine-5-triphosphate + ADP in the cytosol. ATP:2-deoxy-5-hydroxymethylcytidine-5-diphosphate phosphotransferase, encoded by WP_000963837.1.
- cytosine + Water + proton → Ammonium + uracil in the cytosol. Cytosine Deaminase (EC 3.5.4.1), encoded by A15U_RS18270 or WP_001295686.1.
- hydrogenphosphate + Uridine ⇌ alpha-D-Ribose 1-phosphate + uracil in the cytosol. Pyrimidine-Nucleoside Phosphorylase (Uracil) (EC 2.4.2.2, 2.4.2.3), encoded by WP_000045180.1 or A15U_RS00785.
- dCTP + 2 Water → dUMP + Ammonium + Diphosphate in the cytosol. dCTP aminohydrolase (dUMP-forming), encoded by WP_000553555.1 or A15U_RS09360.
- dUMP + Water → Deoxyuridine + hydrogenphosphate in the cytosol. 5-Nucleotidase (dUMP) (EC 3.1.3.5, 3.1.3.89), encoded by A15U_RS17610 or A15U_RS06630.
- 5,6-dihydrouracil + Water → N-carbamoyl-beta-alaninate + proton in the cytosol. Dihydropyrimidinase (5, 6-Dihydrouracil) (EC 3.5.2.2), encoded by A15U_RS21195.
- 5,6-dihydrothymine + Water → 3-Ureidoisobutyrate + proton in the cytosol. Dihydropyrimidinase (Dihydrothymine) (EC 3.5.2.2), encoded by A15U_RS21195.
- dUTP + Water → dUMP + proton + Diphosphate in the cytosol. DUTP Diphosphatase (EC 3.6.1.-, 3.6.1.23, 3.6.1.9), encoded by (WP_000976070.1 or A15U_RS02175) or (WP_000892317.1 or A15U_RS04975 or WP_001305111.1).
- 5-Methylcytosine + Water + proton → Ammonium + Thymine in the cytosol. 5-Methylcytosine aminohydrolase (EC 3.5.4.1), encoded by WP_001295686.1 or A15U_RS18270.
- hydrogenphosphate + Thymidine ⇌ 2-Deoxy-D-ribose 1-phosphate + Thymine in the cytosol. Thymidine Phosphorylase (EC 2.4.2.2, 2.4.2.4), encoded by WP_000477808.1 or A15U_RS20205.
- Water + UMP → hydrogenphosphate + Uridine in the cytosol. 5-Nucleotidase (UMP) (EC 3.1.3.5), encoded by A15U_RS17610.
- dCMP + Water → Deoxycytidine + hydrogenphosphate in the cytosol. 5-Nucleotidase (dCMP) (EC 3.1.3.5, 3.1.3.89), encoded by A15U_RS17610.
- Deoxycytidine + Water + proton → Deoxyuridine + Ammonium in the cytosol. Deoxycytidine Deaminase (EC 3.5.4.5), encoded by (A15U_RS09360 or WP_000553555.1) or A15U_RS17400.
- CMP + Water → Cytidine + hydrogenphosphate in the cytosol. 5-Nucleotidase (CMP) (EC 3.1.3.5, 3.1.3.91), encoded by A15U_RS17610.
- Cytidine + Water + proton → Ammonium + Uridine in the cytosol. Cytidine Deaminase (EC 3.5.4.5), encoded by (WP_000553555.1 or A15U_RS09360) or A15U_RS17400.
- dTMP + Water → hydrogenphosphate + Thymidine in the cytosol. 5-Nucleotidase (dTMP) (EC 3.1.3.35, 3.1.3.5, 3.1.3.89), encoded by A15U_RS17610.

Subsystem: Pyrimidine catabolism